1-Acyl-sn-glycero-3-phosphoglycerol (N-C16:1) metabolism (SMP0699210)

Organism: Plesiomonas shigelloides 302-73
Category: Metabolite Pathway / Metabolic
Propagated by homology from SMP0653504

Summary:
The metabolism of 1-Acyl-sn-glycero-3-phosphoethanolamine compounds represents a tightly coordinated sequence of biosynthetic and degradative processes that connect lipid metabolism with central carbon pathways such as glycolysis. The pathway typically begins with the formation of glycerol 3-phosphate, generated through the NADPH-dependent reduction of dihydroxyacetone phosphate (DHAP) by glycerol-3-phosphate dehydrogenase, linking the lipid pathway to glycolytic intermediates. This glycerol 3-phosphate then serves as a foundational scaffold for phospholipid biosynthesis. In the first acylation step, glycerol-3-phosphate acyltransferase transfers an acyl group from a corresponding acyl-CoA (such as lauroyl-, myristoyl-, or palmitoyl-CoA) to the sn-1 position, producing a lysophosphatidic acid (LysoPA) species. A second acyl chain, typically unsaturated, is added at the sn-2 position by 1-acylglycerol-3-phosphate O-acyltransferase, forming a fully acylated phosphatidic acid (PA). This PA is then activated by CDP-diglyceride synthetase using cytidine triphosphate (CTP) to yield CDP-diacylglycerol (CDP-DG), a key intermediate in the biosynthesis of phospholipids. Through the action of phosphatidylserine synthase, L-serine is incorporated to form phosphatidylserine (PS), which is subsequently decarboxylated by phosphatidylserine decarboxylase to produce phosphatidylethanolamine (PE). This PE can then undergo N-acylation of its ethanolamine headgroup, catalyzed by phospholipase A1, which transfers an additional acyl group (often saturated) from an acyl-CoA to form 1-Acyl-sn-glycero-3-phosphoethanolamine (N-acyl-PE). At this point, the N-acyl-PE molecule may function as a membrane-associated signaling or structural lipid. However, it can also be routed back into central metabolism. Glycerophosphoryl diester phosphodiesterase hydrolyzes the compound to yield 1-acyl-sn-glycerol 3-phosphate, ethanolamine, and a proton. The liberated ethanolamine is further catabolized by ethanolamine ammonia-lyase, which converts it into acetaldehyde and ammonia. Acetaldehyde is then oxidized by acetaldehyde dehydrogenase in the presence of NAD⁺ and Coenzyme A to form acetyl-CoA, a core metabolic intermediate that feeds directly into the TCA cycle or glycolysis via the acetyl-CoA.